One subsystem of Path2Models BMID000000140414, a genome-scale metabolic model of Clostridium cellulolyticum (strain ATCC 35319 / DSM 5812 / JCM 6584 / H10): 1 reaction and 6 genes.
The model assigns no subsystems; reactions are grouped by the KEGG pathway of their KEGG reaction, so a group may be only a fragment of its pathway. Arrows are two-way because the pipeline did not curate directions.

reaction | equation | compartment | EC | gene rule | PMID
(1S,2R)-1-C-(indol-3-yl)glycerol 3-phosphate D-glyceraldehyde-3-phosphate-lyase | indole + D-glyceraldehyde 3-phosphate <-> (1S,2R)-1-C-(indol-3-yl)glycerol 3-phosphate(2-) | intracellular | 4.1.2.8, 4.2.1.20 | Ccel_1084 or Ccel_3219 or MetaCyc_GJET_1109_MONOMER or MetaCyc_GJET_2506_MONOMER or MetaCyc_GJET_3284_MONOMER or MetaCyc_GJET_3285_MONOMER | -

Genes: Ccel_1084, Ccel_3219, MetaCyc_GJET_1109_MONOMER, MetaCyc_GJET_2506_MONOMER, MetaCyc_GJET_3284_MONOMER, MetaCyc_GJET_3285_MONOMER

Subsystem: Benzoxazinoid biosynthesis